Triacylglycerol Degradation TG(20:1(13Z)/20:1(11Z)/22:1(13Z)) (SMP0013869, PW014733)

Organism: Arabidopsis thaliana
Category: Metabolite Pathway / Metabolic

Summary
In higher plants, the primary seed storage reserve is triacylglycerol rather than carbohydrates. Thus, triacylglycerol degradation is an important pathway from which plants obtain energy for growth. First, triacylglycerol lipase, an enzyme localized to the oil body (storage vacuole) membrane, catalyzes the conversion of a triglyceride into a 1,2-diglyceride. Second, the predicted enzyme diglyceride lipase (coloured orange in the image) is theorized to catalyze the conversion of a 1,2-diglyceride iinto a 2-acylglycerol. Third, a 2-acylglycerol is spontaneously converted into a 1-monoglyceride. Fourth, acylhydrolase catalyzes the conversion of a 1-monoglyceride into glycerol. Fifth, glycerol kinase catalyzes the conversion of glycerol into glycerol 3-phosphate. Sixth, glycerol-3-phosphate dehydrogenase (coloured dark green in the image), localized to the mitochondrial inner membrane, catalyzes the conversion of glycerol 3-phosphate into glycerone phosphate.

Reactions
1. Water + TG(20:1(13Z)/20:1(11Z)/22:1(13Z)) => DG(20:1(13Z)/20:1(11Z)/0:0) + Hydrogen Ion + Erucic acid; enzyme: triacylglycerol lipase (SDP1); EC 3.1.1.3
2. Water + DG(20:1(13Z)/20:1(11Z)/0:0) => Hydrogen Ion + Paullinic acid + MG(0:0/20:1(11Z)/0:0); enzyme: diglyceride lipase (?); EC 3.1.1.34/3.1.1.79
3. MG(0:0/20:1(11Z)/0:0) => MG(20:1(11Z)/0:0/0:0); spontaneous
4. Water + MG(20:1(11Z)/0:0/0:0) => Glycerol + Hydrogen Ion + 11Z-Eicosenoic acid; enzyme: acylhydrolase (DSEL); EC 3.1.1.23
5. Glycerol + Adenosine triphosphate <=> Adenosine diphosphate + Hydrogen Ion + Glycerol 3-phosphate; enzyme: glycerol kinase (NHO1); EC 2.7.1.30
6. Transport: Glycerol 3-phosphate [Cytosol] => Glycerol 3-phosphate [Mitochondrial Inner Membrane]; transporter: glycerol 3-phosphate transporter (?)
7. Glycerol 3-phosphate + an electron-transfer quinone => Glycerone phosphate + electron-transfer quinol; enzyme: glycerol-3-phosphate dehydrogenase (SDP6); EC 1.1.5.3

Linked pathways
diacylglycerol and triacylglycerol biosynthesis via TG(20:1(13Z)/20:1(11Z)/22:1(13Z))

Proteins
glycerol kinase (NHO1, Q9M8L4); acylhydrolase (DSEL, O49523); glycerol 3-phosphate transporter (?, Z0Z000); glycerol-3-phosphate dehydrogenase (SDP6, Q9SS48); diglyceride lipase (?, Z0Z000); triacylglycerol lipase (SDP1, Q9LZA6)

Metabolites
11Z-Eicosenoic acid; Adenosine diphosphate; Adenosine triphosphate; DG(20:1(13Z)/20:1(11Z)/0:0); Erucic acid; Glycerol; Glycerol 3-phosphate; Glycerone phosphate; Hydrogen Ion; MG(0:0/20:1(11Z)/0:0); MG(20:1(11Z)/0:0/0:0); Paullinic acid; TG(20:1(13Z)/20:1(11Z)/22:1(13Z)); Water; an electron-transfer quinone; electron-transfer quinol

References
PMID 22303259, PMID 21477884, PMID 14756771, PMID 12586344, PMID 11130712, PMID 27862469, PMID 11130713